One subsystem of Path2Models BMID000000140745, a genome-scale metabolic model of Vibrio cholerae serotype O1 (strain MJ-1236): 2 reactions and 4 genes.
The model assigns no subsystems; reactions are grouped by the KEGG pathway of their KEGG reaction, so a group may be only a fragment of its pathway. Arrows are two-way because the pipeline did not curate directions.

1. L-tyrosine:2-oxoglutarate aminotransferase, EC 2.6.1.1, 2.6.1.5, 2.6.1.57, 2.6.1.9
   2-oxoglutarate + L-tyrosine zwitterion ⇌ 3-(4-hydroxyphenyl)pyruvate + L-glutamate  (intracellular)
   Genes: VCD_000814 or VCD_003208 or VCD_003058

2. Prephenate:NAD+ oxidoreductase(decarboxylating), EC 1.3.1.12, 1.3.1.43, 1.3.1.52
   prephenate + NAD(+) ⇌ NADH(2-) + CO(2) + 3-(4-hydroxyphenyl)pyruvate  (intracellular)
   Genes: VCD_003625

Subsystem: Novobiocin biosynthesis